Peptidoglycan biosynthesis in Lactobacillus kalixensis DSM 16043
Subsystem of 1423763.3 (emmamglass/ProbioticsAndWomensHealth), a genome-scale metabolic model of Lactobacillus kalixensis DSM 16043. It holds 6 reactions and 10 genes.
The model file names no subsystems; reactions are grouped by the subsystem or pathway that their identifiers have in BiGG, VMH, KEGG or MetaCyc, so a group may be only a fragment of its pathway.
Gene identifiers with a prefix, such as lamy:B1745_01165, appear to be sequence matches in KEGG and can belong to other species.

- UDP-N-acetylmuramoyl-L-alanyl-D-glutamyl-L-lysine + ATP + Ala-Ala ⇌ UDP-N-acetylmuramoyl-L-alanyl-D-glutamyl-L-lysyl-D-alanyl-D-alanine + ADP + Phosphate + H+ in the cytosol. Udp-N-Acetylmuramoyl-L-Alanyl-D-Glutamyl-L-Lysine:Alanyl-D-Alanine Ligase (Adp-Forming) (EC 6.3.2.10), encoded by lamy:B1745_01165 or eth:CK496_00880 or slac:SKTS_14590.
- Bactoprenyl diphosphate + H2O → Undecaprenylphosphate + Phosphate + 2 H+ in the cytosol. Undecaprenyl-diphosphate phosphohydrolase (EC 3.6.1.27), encoded by scf:Spaf_1579 or bpf:BpOF4_13090 or lhr:R0052_02710.
- UDPMurAc(oyl-L-Ala-D-gamma-Glu-L-Lys-D-Ala-D-Ala) + Undecaprenylphosphate ⇌ MurAc(oyl-L-Ala-D-gamma-Glu-L-Lys-D-Ala-D-Ala)-diphospho- undecaprenol + UMP in the cytosol. Udpmurac(Oyl-L-Ala-D-Gamma-Glu-L-Lys-D-Ala-D-Ala):Undecaprenyl-Phosphate Phospho-N-Acetylmuramoyl-Pentapeptide-Transferase (EC 2.7.8.13), encoded by lamy:B1745_04095.
- Undecaprenylphosphate + UDP-N-acetylmuramoyl-L-alanyl-D-glutamyl-6-carboxy-L-lysyl-D-alanyl- D-alanine ⇌ UMP + Undecaprenyl-diphospho-N-acetylmuramoyl-L-alanyl-D-glutamyl-meso-2-6-diaminopimeloyl-D-alanyl-D-alanine in the cytosol. Udp-N-Acetylmuramoyl-L-Alanyl-Gamma-D-Glutamyl-Meso-2,6-Diaminopimeloyl-D-Alanyl-D-Alanine:Undecaprenyl-Phosphate Phospho-N-Acetylmuramoyl-Pentapeptide-Transferase (EC 2.7.8.13), encoded by lamy:B1745_04095.
- Undecaprenyl-diphospho-N-acetylmuramoyl-L-alanyl-D-glutamyl-meso-2-6-diaminopimeloyl-D-alanyl-D-alanine + UDP-N-acetylglucosamine ⇌ Undecaprenyl-diphospho-N-acetylmuramoyl--N-acetylglucosamine-L-ala-D-glu-meso-2-6-diaminopimeloyl-D-ala-D-ala + UDP in the cytosol. Udp-N-Acetyl-D-Glucosamine:Undecaprenyl-Diphospho-N-Acetylmuramoyl-L-Alanyl-Gamma-D-Glutamyl-Meso-2,6-Diaminopimeloyl-D-Alanyl-D-Alanine 4-Beta-N-Acetylglucosaminlytransferase (EC 2.4.1.227), encoded by lxy:O159_16300 or sphj:BSL82_02680 or lamy:B1745_04085.
- MurAc(oyl-L-Ala-D-gamma-Glu-L-Lys-D-Ala-D-Ala)-diphospho- undecaprenol + UDP-N-acetylglucosamine ⇌ Undecaprenyl-diphospho-N-acetylmuramoyl-(N-acetylglucosamine)-L-alanyl-gamma-D-glutamyl-L-lysyl-D-alanyl-D-alanine + UDP in the cytosol. Udp-N-Acetyl-D-Glucosamine:N-Acetyl-Alpha-D-Muramyl(Oyl-L-Ala-Gamma-D-Glu-L-Lys-D-Ala-D-Ala)-Diphosphoundecaprenol 4-Beta-N-Acetylglucosaminlytransferase (EC 2.4.1.227), encoded by lxy:O159_16300 or sphj:BSL82_02680 or lamy:B1745_04085.

Genes: lxy:O159_16300, sphj:BSL82_02680, lamy:B1745_04085, lamy:B1745_01165, eth:CK496_00880, slac:SKTS_14590, scf:Spaf_1579, bpf:BpOF4_13090, lhr:R0052_02710, lamy:B1745_04095